Bordetella pertussis Tohama I SEED model (ModelSEED/ProjectNotebooks): pyrimidine conversions
Organism: Bordetella pertussis Tohama I
16 reactions and 9 genes.

1. ATP:CMP phosphotransferase (rxn00364), EC 2.7.4.14
   ATP + CMP ⇌ ADP + CDP  (cytosol)
   Genes: peg.829

2. ATP:nucleoside-diphosphate phosphatransferase (rxn00409), EC 2.7.4.6
   ATP + CDP ⇌ ADP + CTP  (cytosol)
   Genes: peg.1924

3. UTP:ammonia ligase(ADP-forming) (rxn00410), EC 6.3.4.2
   ATP + NH3 + UTP ⇌ ADP + Phosphate + CTP + 2 H+  (cytosol)
   Genes: peg.2096

4. CTP aminohydrolase (rxn00407), EC 3.5.4.13
   H2O + CTP + H+ → NH3 + UTP  (cytosol)
   Genes: peg.155

5. ATP:nucleoside-diphosphate phosphatransferase (rxn00117), EC 2.7.4.6
   ATP + UDP ⇌ ADP + UTP  (cytosol)
   Genes: peg.1924

6. UTP:ammonia ligase(ADP-forming) (rxn00412), EC 6.3.4.2
   H2O + ATP + L-Glutamine + UTP → ADP + Phosphate + L-Glutamate + CTP + 2 H+  (cytosol)
   Genes: peg.2096

7. ATP:nucleoside-diphosphate phosphatransferase (rxn00515), EC 2.7.4.6
   ATP + IDP ⇌ ADP + ITP  (cytosol)
   Genes: peg.1924

8. 5,10-Methylenetetrahydrofolate:dUMP C-methyltransferase (rxn01520), EC 2.1.1.45
   5-10-Methylenetetrahydrofolate + dUMP → dTMP + Dihydrofolate  (cytosol)
   Genes: peg.2791

9. ATP:dTMP phosphotransferase (rxn01513), EC 2.7.4.9
   ATP + dTMP ⇌ ADP + dTDP  (cytosol)
   Genes: peg.1626

10. ATP:nucleoside-diphosphate phosphatransferase (rxn01512), EC 2.7.4.6
   ATP + dTDP ⇌ ADP + TTP  (cytosol)
   Genes: peg.1924

11. ATP:nucleoside-diphosphate phosphatransferase (rxn01678), EC 2.7.4.6
   ATP + dUDP ⇌ ADP + dUTP  (cytosol)
   Genes: peg.1924

12. TRDR (rxn05289), EC 1.8.1.9
   NADPH + H+ + trdox ⇌ NADP + trdrd  (cytosol)
   Genes: peg.2175 or peg.2890

13. ATP:CMP phosphotransferase (rxn01219), EC 2.7.4.14
   ATP + dCMP ⇌ ADP + dCDP  (cytosol)
   Genes: peg.829

14. ATP:nucleoside-diphosphate phosphatransferase (rxn01673), EC 2.7.4.6
   ATP + dCDP ⇌ ADP + dCTP  (cytosol)
   Genes: peg.1924

15. dCTP aminohydrolase (rxn01672), EC 3.5.4.13
   H2O + H+ + dCTP → NH3 + dUTP  (cytosol)
   Genes: peg.155

16. UMP:pyrophosphate phosphoribosyltransferase (rxn00711), EC 2.4.2.9
   Uracil + PRPP → PPi + UMP  (cytosol)
   Genes: peg.915